Phosphatidylethanolamine Biosynthesis PE(18:2(9Z,12Z)/14:1(9Z)) (SMP0166856, PW168525)

Organism: Rattus norvegicus
Category: Metabolite Pathway / Metabolic
Propagated by homology from SMP0015288

Description
Phosphatidylethanolamines (PE) are a class of phospholipids that incorporate a phosphoric acid headgroup into a diacylglycerol backbone. They are the second most abundant phospholipid in eukaryotic cell membranes, and contrary to phosphatidylcholine, it is concentrated with phosphatidylserine in the cell membrane's inner leaflet. In Homo sapiens, there exist two phosphatidylethanolamine biosynthesis pathways. In the visualization, all enzymes that are dark green in colour are membrane-localized. The first pathway synthesizes phosphatidylethanolamine from ethanolamine via the Kennedy pathway. First, the cytosol-localized enzyme choline/ethanolamine kinase catalyzes the conversion of choline into phosphocholine. Second, choline-phosphate cytidylyltransferase, localized to the endoplasmic reticulum membrane, catalyzes the conversion of phosphocholine to CDP-choline. Last, choline/ethanolaminephosphotransferase catalyzes phosphatidylcholine biosynthesis from CDP-choline. It requires either magnesium or manganese ions as cofactors. Phosphatidylethanolamine is also synthesized from phosphatidylserine at the mitochondrial inner membrane by phosphatidylserine decarboxylase. Phosphatidylserine, itself, is synthesized using a base-exchange reaction with phosphatidylcholine. This reaction is catalyzed by phosphatidylserine synthase which is located in the endoplasmic reticulum membrane.

Reactions among these elements
1. Ethanolamine + Adenosine triphosphate => O-Phosphoethanolamine + Adenosine diphosphate + Hydrogen Ion; enzyme: Choline/ethanolamine kinase (Chka)
2. CDP-ethanolamine + DG(18:2(9Z,12Z)/14:1(9Z)/0:0) => Cytidine monophosphate + PE(18:2(9Z,12Z)/14:1(9Z)); enzyme: Choline/ethanolaminephosphotransferase
3. PC(18:2(9Z,12Z)/14:1(9Z)) + L-Serine => Choline + PS(18:2(9Z,12Z)/14:1(9Z)); enzyme: Phosphatidylserine synthase
4. PS(18:2(9Z,12Z)/14:1(9Z)) => PE(18:2(9Z,12Z)/14:1(9Z)) + Carbon dioxide; enzyme: Phosphatidylserine decarboxylase

Proteins
Choline/ethanolamine kinase; Choline-phosphate cytidylyltransferase B; PhosphatidylSerine SYnthase; Choline/EthanolaminePhosphoTransferase

Genes in the diagram
Etnk2, Pcyt1b, Ptdss1, Pisd, Selenoi

Metabolites
Adenosine diphosphate; Adenosine triphosphate; Carbon dioxide; CDP-ethanolamine; Choline; Cytidine monophosphate; Cytidine triphosphate; DG(18:2(9Z,12Z)/14:1(9Z)/0:0); Ethanolamine; Hydrogen Ion; L-Serine; O-Phosphoethanolamine; PC(18:2(9Z,12Z)/14:1(9Z)); PE(18:2(9Z,12Z)/14:1(9Z)); Phosphatidylcholine; PS(18:2(9Z,12Z)/14:1(9Z)); Pyrophosphate

References
PMID 15057822, PMID 15632090, PMID 22673903